AGORA2 Helicobacter pylori 2017: Miscellaneous
Organism: Helicobacter pylori 2017
11 reactions and 18 genes.
Reactions are grouped by the subsystem they have in other AGORA2 strains.

1. Amide hydrolase
   Amide + H2O <-> R total + Ammonium  (cytoplasm)
   Genes: HP2017_RS03580

2. cyclic 2,3-diphosphoglycerate synthase
   2,3-bisphosphonato-D-glycerate(5-) + ATP + H+ <-> ADP + Cyclic 2,3-bisphospho-D-glycerate + phosphate  (cytoplasm)
   Genes: HP2017_RS02120

3. D-Glyceraldehyde 3-phosphate phosphatase
   L-arginine + Glyceraldehyde 3-phosphate <-> H+ + L-N2-(2-Carboxyethyl)arginine + phosphate  (cytoplasm)
   Genes: HP2017_RS03080 or WP_000346461.1

4. Carboxylic Acid Dissociation, EC 4.2.1.1
   CO2 + H2O <-> H+ + Bicarbonate  (cytoplasm)
   Genes: HP2017_RS05590 or WP_014534084.1 or HP2017_RS00020 or WP_000642979.1 or WP_000650179.1

5. S-Adenosyl-L-Methionine:tRNA Guanine N7-Methyltransferase;, EC 2.1.1.33
   tRNA-Containing-N7-Methylguanine + S-Adenosyl-L-homocysteine + H+ <-> tRNA-Guanine + S-Adenosyl-L-methionine  (cytoplasm)
   Genes: WP_041201192.1

6. Aminoacyl-tRNA Aminoacylhydrolase, EC 3.1.1.29
   N-Substituted-Aminoacyl-tRNA + H2O -> N-Substituted-Amino-Acid + tRNA  (cytoplasm)
   Genes: HP2017_RS02350

7. alcohol:NAD+ oxidoreductase
   2-Hydroxymethylnaphthalene + NAD+ <-> 2-Naphthaldehyde + H+ + NADH  (cytoplasm)
   Genes: HP2017_RS07225 or HP2017_RS05165

8. alcohol:NAD+ oxidoreductase
   1-Hydroxymethylnaphthalene + NAD+ <-> 1-Naphthaldehyde + H+ + NADH  (cytoplasm)
   Genes: HP2017_RS07225 or HP2017_RS05165

9. primary_alcohol:NAD+ oxidoreductase
   Primary alcohol + NAD+ <-> Aldehyde + H+ + NADH  (cytoplasm)
   Genes: HP2017_RS07225 or HP2017_RS05165

10. Peroxidase (Multiple Substrates), EC 1.11.1.21, 1.11.1.6, 1.11.1.7
   Hydrogen peroxide + methanol -> formaldehyde + 2 H2O  (cytoplasm)
   Genes: HP2017_RS04155 or WP_000719601.1 or HP2017_RS02285 or WP_000247319.1 or WP_000961634.1

11. Secondary_alcohol:NAD+ oxidoreductase
   Secondary alcohol + NAD+ <-> H+ + Ketone + NADH  (cytoplasm)
   Genes: HP2017_RS05165 or HP2017_RS07225